Organism: Bos taurus
Category: Metabolic
Propagated by homology from PW024399

## Description
A triglyceride (TG, triacylglycerol, TAG, or triacylglyceride) is an ester derived from glycerol and three fatty acids. Triglycerides are the main constituents of body fat in humans and other animals, as well as vegetable fat. They are also present in the blood to enable the bidirectional transference of adipose fat and blood glucose from the liver, and are a major component of human skin oils. (Wikipedia) De novo biosynthesis of triglycerides is also known as the phosphatidic acid pathway, and it is mainly associated with the liver and adipose tissue. All membrane-localized enzymes are coloured dark green in the image. First, dihydroxyacetone phosphate (or glycerone phosphate) from glycolysis is used by the cytosolic enzyme glycerol-3-phosphate dehydrogenase [NAD(+)] to synthesize sn-glycerol 3-phosphate. Second, the mitochondrial outer membrane enzyme glycerol-3-phosphate acyltransferase esterifies an acyl-group to the sn-1 position of sn-glycerol 3-phosphate to form 1-acyl-sn-glycerol 3-phosphate (lysophosphatidic acid or LPA). The next three steps are localized to the endoplasmic reticulum membrane. The enzyme 1-acyl-sn-glycerol-3-phosphate acyltransferase converts LPA into phosphatidic acid (1,2-diacyl-sn-glycerol 3-phosphate) by esterifying an acyl-group to the sn-2 position of the glycerol backbone. Next, magnesium-dependent phosphatidate phosphatase catalyzes the conversion of phosphatidic acid into diacylglycerol. Last, the enzyme diacylglycerol O-acyltransferase synthesizes triacylglycerol from diacylglycerol and a fatty acyl-CoA.

## Reactions among these elements
1. Dihydroxyacetone phosphate + NADH => Glycerol 3-phosphate + NAD; enzyme: Glycerol-3-phosphate dehydrogenase [NAD(+)], cytoplasmic (GPD1)
2. Erucoyl-CoA + Glycerol 3-phosphate => Coenzyme A + LysoPA(22:1(13Z)/0:0); enzyme: Glycerol-3-phosphate acyltransferase (GNPAT)
3. LysoPA(22:1(13Z)/0:0) + Palmitoleyl-CoA => Coenzyme A + PA(22:1(13Z)/16:1(9Z)); enzyme: 1-Acyl-sn-glycerol-3-phosphate acyltransferase
4. PA(22:1(13Z)/16:1(9Z)) + Water => DG(22:1(13Z)/16:1(9Z)/0:0) + Phosphate; enzyme: Phosphatidate phosphatase
5. DG(22:1(13Z)/16:1(9Z)/0:0) + Docosahexaenoyl-CoA => TG(22:1(13Z)/16:1(9Z)/22:6(4Z,7Z,10Z,13Z,16Z,19Z)) + Coenzyme A; enzyme: Diacylglycerol O-acyltransferase

## Proteins
Glycerol-3-phosphate dehydrogenase [NAD(+)], cytoplasmic (GPD1, Q5EA88)

## Metabolites
Coenzyme A; DG(22:1(13Z)/16:1(9Z)/0:0); Dihydroxyacetone phosphate; Docosahexaenoyl-CoA; Erucoyl-CoA; Glycerol 3-phosphate; Hydrogen Ion; LysoPA(22:1(13Z)/0:0); NAD; NADH; PA(22:1(13Z)/16:1(9Z)); Palmitoleyl-CoA; Phosphate; TG(22:1(13Z)/16:1(9Z)/22:6(4Z,7Z,10Z,13Z,16Z,19Z)); Water

Pathway: De Novo Triacylglycerol Biosynthesis TG(22:1(13Z)/16:1(9Z)/22:6(4Z,7Z,10Z,13Z,16Z,19Z)) (PW157723)